One subsystem of Carnobacterium_maltaromaticum_A39_bc83_testmultiplegenomes (TheMEMOLab/SalmonMicrobialGenomeAtlas_SMGA), a genome-scale metabolic model of Carnobacterium maltaromaticum: 15 reactions and 23 genes.
The model file names no subsystems; reactions are grouped by the subsystem or pathway that their identifiers have in BiGG, VMH, KEGG or MetaCyc, so a group may be only a fragment of its pathway.

- Acetyl-CoA + L-Serine -> Coenzyme A + O-Acetyl-L-serine in the cytosol. acetyl CoA L serine O acetyltransferase (EC 2.3.1.30), encoded by Carnobacterium_maltaromaticum_A39_bc83__testmultiplegenomes.RAST.CDS.3977.
- O-Acetyl-L-serine + Hydrogen sulfide -> Acetate + L-Cysteine in the cytosol. O3 acetyl L serine hydrogen sulfide 2 amino 2 carboxyethyltransferase (EC 2.5.1.47, 2.5.1.65), encoded by Carnobacterium_maltaromaticum_A39_bc83__testmultiplegenomes.RAST.CDS.559.
- H2O + L-Cysteine -> H+ + Pyruvate + Ammonium + Hydrogen sulfide in the cytosol. L Cysteine hydrogen sulfide lyase deaminating pyruvate forming (EC 4.1.99.1, 4.4.1.1, 4.4.1.28), encoded by Carnobacterium_maltaromaticum_A39_bc83__testmultiplegenomes.RAST.CDS.1236 or Carnobacterium_maltaromaticum_A39_bc83__testmultiplegenomes.RAST.CDS.82 or Carnobacterium_maltaromaticum_A39_bc83__testmultiplegenomes.RAST.CDS.81 or Carnobacterium_maltaromaticum_A39_bc83__testmultiplegenomes.RAST.CDS.1235 or Carnobacterium_maltaromaticum_A39_bc83__testmultiplegenomes.RAST.CDS.83.
- Hydrogen sulfide + O Acetyl L homoserine -> Acetate + L-Homocysteine in the cytosol. O acetyl L homoserine hydrogen sulfide S 3 amino 3 carboxypropyltransferase (EC 2.5.1.49, 4.2.99.10), encoded by Carnobacterium_maltaromaticum_A39_bc83__testmultiplegenomes.RAST.CDS.585.
- L-Homocysteine + 5mthglu <-> L-Methionine + thglu in the cytosol. 5 Methyltetrahydropteroyltri L glutamate L homocysteine S methyltransferase (EC 2.1.1.14), encoded by Carnobacterium_maltaromaticum_A39_bc83__testmultiplegenomes.RAST.CDS.1241.
- ATP + H2O + L-Methionine -> Phosphate + H+ + Diphosphate + S-Adenosyl-L-methionine in the cytosol. ATP L methionine S adenosyltransferase (EC 2.5.1.6), encoded by Carnobacterium_maltaromaticum_A39_bc83__testmultiplegenomes.RAST.CDS.1198.
- S-Adenosyl-L-methionine + dnacsn -> H+ + S-Adenosyl-L-homocysteine + DNA 5-methylcytosine in the cytosol. S Adenosyl L methionine DNA cytosine 5 methyltransferase (EC 2.1.1.37), encoded by Carnobacterium_maltaromaticum_A39_bc83__testmultiplegenomes.RAST.CDS.79 or Carnobacterium_maltaromaticum_A39_bc83__testmultiplegenomes.RAST.CDS.80.
- H2O + S-Adenosyl-L-homocysteine <-> Adenine + S-Ribosyl-L-homocysteine in the cytosol. S Adenosyl L homocysteine homocysteinylribohydrolase (EC 3.2.2.9), encoded by Carnobacterium_maltaromaticum_A39_bc83__testmultiplegenomes.RAST.CDS.1399.
- H2O + 5-Methylthioadenosine <-> Adenine + 5-Methylthio-D-ribose in the cytosol. Methylthioadenosine methylthioribohydrolase (EC 3.2.2.16, 3.2.2.9), encoded by Carnobacterium_maltaromaticum_A39_bc83__testmultiplegenomes.RAST.CDS.1399 and Carnobacterium_maltaromaticum_A39_bc83__testmultiplegenomes.RAST.CDS.1399.
- H2O + L-Methionine + Oxidized thioredoxin <-> Reduced thioredoxin + L-Methionine Sulfoxide in the cytosol. L methionine oxidized thioredoxin S oxidoreductase (EC 1.8.4.13, 1.8.4.14), encoded by (Carnobacterium_maltaromaticum_A39_bc83__testmultiplegenomes.RAST.CDS.126 or Carnobacterium_maltaromaticum_A39_bc83__testmultiplegenomes.RAST.CDS.254 or Carnobacterium_maltaromaticum_A39_bc83__testmultiplegenomes.RAST.CDS.1829) or Carnobacterium_maltaromaticum_A39_bc83__testmultiplegenomes.RAST.CDS.1450.
- O Acetyl L homoserine + Reduced thioredoxin + Thiosulfate -> H+ + Acetate + L-Homocysteine + Oxidized thioredoxin + Sulfite in the cytosol. O acetyl L homoserine acetate lyase L homocysteine forming, encoded by Carnobacterium_maltaromaticum_A39_bc83__testmultiplegenomes.RAST.CDS.585.
- Hydrogen sulfide + O-Succinyl-L-homoserine -> L-Homocysteine + Succinate in the cytosol. O4 succinyl L homoserine hydrogen sulfide S 3 amino 3 carboxypropyltransferase (EC 2.5.1.-, 2.5.1.48), encoded by Carnobacterium_maltaromaticum_A39_bc83__testmultiplegenomes.RAST.CDS.585.
- L-Cysteine + O-Succinyl-L-homoserine <-> H+ + L-Cystathionine + Succinate in the cytosol. O Succinyl L homoserine succinate lyase adding cysteine (EC 2.5.1.48, 4.2.99.9), encoded by Carnobacterium_maltaromaticum_A39_bc83__testmultiplegenomes.RAST.CDS.585.
- 2-Oxoglutarate + L-Cysteine <-> L-Glutamate + Mercaptopyruvate in the cytosol. L Cysteine 2 oxoglutarate aminotransferase (EC 2.6.1.1, 2.6.1.3), encoded by Carnobacterium_maltaromaticum_A39_bc83__testmultiplegenomes.RAST.CDS.356 or Carnobacterium_maltaromaticum_A39_bc83__testmultiplegenomes.RAST.CDS.355 or Carnobacterium_maltaromaticum_A39_bc83__testmultiplegenomes.RAST.CDS.1795 or Carnobacterium_maltaromaticum_A39_bc83__testmultiplegenomes.RAST.CDS.2259 or Carnobacterium_maltaromaticum_A39_bc83__testmultiplegenomes.RAST.CDS.2258.
- L-Homoserine + Succinyl-CoA -> Coenzyme A + O-Succinyl-L-homoserine in the cytosol. Succinyl CoA L homoserine O succinyltransferase (EC 2.3.1.46), encoded by Carnobacterium_maltaromaticum_A39_bc83__testmultiplegenomes.RAST.CDS.583.

Genes: Carnobacterium_maltaromaticum_A39_bc83__testmultiplegenomes.RAST.CDS.1198, Carnobacterium_maltaromaticum_A39_bc83__testmultiplegenomes.RAST.CDS.1399, Carnobacterium_maltaromaticum_A39_bc83__testmultiplegenomes.RAST.CDS.3977, Carnobacterium_maltaromaticum_A39_bc83__testmultiplegenomes.RAST.CDS.1236, Carnobacterium_maltaromaticum_A39_bc83__testmultiplegenomes.RAST.CDS.82, Carnobacterium_maltaromaticum_A39_bc83__testmultiplegenomes.RAST.CDS.81, Carnobacterium_maltaromaticum_A39_bc83__testmultiplegenomes.RAST.CDS.1235, Carnobacterium_maltaromaticum_A39_bc83__testmultiplegenomes.RAST.CDS.83, Carnobacterium_maltaromaticum_A39_bc83__testmultiplegenomes.RAST.CDS.356, Carnobacterium_maltaromaticum_A39_bc83__testmultiplegenomes.RAST.CDS.355, Carnobacterium_maltaromaticum_A39_bc83__testmultiplegenomes.RAST.CDS.1795, Carnobacterium_maltaromaticum_A39_bc83__testmultiplegenomes.RAST.CDS.2259, Carnobacterium_maltaromaticum_A39_bc83__testmultiplegenomes.RAST.CDS.2258, Carnobacterium_maltaromaticum_A39_bc83__testmultiplegenomes.RAST.CDS.559, Carnobacterium_maltaromaticum_A39_bc83__testmultiplegenomes.RAST.CDS.585, Carnobacterium_maltaromaticum_A39_bc83__testmultiplegenomes.RAST.CDS.583, Carnobacterium_maltaromaticum_A39_bc83__testmultiplegenomes.RAST.CDS.1241, Carnobacterium_maltaromaticum_A39_bc83__testmultiplegenomes.RAST.CDS.126, Carnobacterium_maltaromaticum_A39_bc83__testmultiplegenomes.RAST.CDS.254, Carnobacterium_maltaromaticum_A39_bc83__testmultiplegenomes.RAST.CDS.1829, Carnobacterium_maltaromaticum_A39_bc83__testmultiplegenomes.RAST.CDS.1450, Carnobacterium_maltaromaticum_A39_bc83__testmultiplegenomes.RAST.CDS.79, Carnobacterium_maltaromaticum_A39_bc83__testmultiplegenomes.RAST.CDS.80

Subsystem: Cysteine and methionine metabolism